P3_C8 (Mvgnu/glyclact): Xenobiotic tolerance
Organism: an organism or community that the file does not name
10 reactions and 2 genes.
The model file names no subsystems; reactions are grouped by the subsystem or pathway that their identifiers have in BiGG, VMH, KEGG or MetaCyc, so a group may be only a fragment of its pathway.

1. TNT nitroreductase 4 Hydroxylamino 2 6 dinitrotoluene (TNTR1)
   H+ + 2 NADPH + 2 4 6 Trinitrotoluene -> 4 Hydroxylamino 2 6 dinitrotoluene + H2O + 2 NADP+  (cytosol)
   Genes: BCBOFKEN_00785 or BCBOFKEN_05161

2. 2 4 6 dinitrotoluene meisenheimer dihydrideTNT derived hydroxylamines condensation (TNTHAC1)
   4 Hydroxylamino 2 6 dinitrotoluene + 2 4 6 trinitrotoluene Meisenheimer dihydride complex -> N N bis 3 5 dinitrotolyl amine + H2O + Nitrite  (cytosol)
   Genes: none (spontaneous)

3. N N bis 3 5 dinitrotolyl  amine extrusion pump (DNTAep)
   N N bis 3 5 dinitrotolyl amine [cytosol] + H+ [periplasm] -> N N bis 3 5 dinitrotolyl amine [extracellular space] + H+ [cytosol]

4. TNT nitroreductase 4 Hydroxylamino 2 6 dinitrotoluene (TNTR1x)
   H+ + 2 NADH + 2 4 6 Trinitrotoluene -> 4 Hydroxylamino 2 6 dinitrotoluene + H2O + 2 NAD+  (cytosol)
   Genes: BCBOFKEN_05161

5. TNT nitroreductase 2 Hydroxylamino 4 6 dinitrotoluene (TNTR2)
   H+ + 2 NADPH + 2 4 6 Trinitrotoluene -> 2 Hydroxylamino 4 6 dinitrotoluene + H2O + 2 NADP+  (cytosol)
   Genes: BCBOFKEN_00785 or BCBOFKEN_05161

6. 2 4 6 dinitrotoluene meisenheimer dihydrideTNT derived hydroxylamines condensation (TNTHAC2)
   2 Hydroxylamino 4 6 dinitrotoluene + 2 4 6 trinitrotoluene Meisenheimer dihydride complex -> N 2 methyl 3 5 dinitrophenyl 4 methyl 3 5 dinitroaniline + H2O + Nitrite  (cytosol)
   Genes: none (spontaneous)

7. N  2 methyl 3 5 dinitrophenyl  4 methyl 3 5 dinitroaniline extrusion pump (MDNTHAep)
   N 2 methyl 3 5 dinitrophenyl 4 methyl 3 5 dinitroaniline [cytosol] + H+ [periplasm] -> N 2 methyl 3 5 dinitrophenyl 4 methyl 3 5 dinitroaniline [extracellular space] + H+ [cytosol]

8. TNT nitroreductase 2 Hydroxylamino 4 6 dinitrotoluene (TNTR2x)
   H+ + 2 NADH + 2 4 6 Trinitrotoluene -> 2 Hydroxylamino 4 6 dinitrotoluene + H2O + 2 NAD+  (cytosol)
   Genes: BCBOFKEN_05161

9. TNT nitroreductase Meisenheimer monohydride complex forming (TNTR3)
   H+ + NADPH + 2 2 4 6 Trinitrotoluene -> NADP+ + 2 2 4 6 Trinitrotoluene Meisenheimer monohydride complex  (cytosol)
   Genes: BCBOFKEN_05161

10. TNT nitroreductase Meisenheimer dihydride complex forming (TNTR4)
   H+ + NADPH + 2 2 4 6 Trinitrotoluene Meisenheimer monohydride complex -> NADP+ + 2 2 4 6 trinitrotoluene Meisenheimer dihydride complex  (cytosol)
   Genes: BCBOFKEN_05161